A KEGG organism pathway
Organism: Streptococcus thermophilus JIM 8232 (Prokaryotes > Bacteria > Bacilli > Streptococcus)
Derived from the reference map by orthology, which does not show that the pathway is active here.
Only part of this genome's gene assignments is listed here.

[Reaction sequence 1]
1. L-Serine => O-Acetyl-L-serine. L-Serine + Acetyl-CoA <=> O-Acetyl-L-serine + CoA (R00586, EC 2.3.1.30). Catalysed by serine O-acetyltransferase: cysE1 (STH8232_0124), cysE (STH8232_1041).
2. O-Acetyl-L-serine + Hydrogen sulfide => L-Cysteine. O-Acetyl-L-serine + Hydrogen sulfide <=> L-Cysteine + Acetate (R00897, EC 2.5.1.47). Catalysed by cysteine synthase: cysM1 (STH8232_0466), cysM2 (STH8232_1039).

[Further reactions]
* 3'-Phosphoadenylyl sulfate => Adenylyl sulfate. 3'-Phosphoadenylyl sulfate + H2O <=> Adenylyl sulfate + Orthophosphate (R00508, EC 3.1.3.7). Catalysed by bifunctional oligoribonuclease and PAP phosphatase NrnA: STH8232_0940.
* O-Succinyl-L-homoserine + Hydrogen sulfide => Succinate + L-Homocysteine. O-Succinyl-L-homoserine + Hydrogen sulfide <=> L-Homocysteine + Succinate (R01288, EC 2.5.1.48). Catalysed by cystathionine gamma-synthase: metB1 (STH8232_0450).
* Thiosulfate => Sulfite. Thiosulfate + Cyanide ion <=> Sulfite + Thiocyanate (R01931, EC 2.8.1.1). Catalysed by thiosulfate sulfurtransferase: STH8232_1109.
* L-Homoserine => O-Succinyl-L-homoserine. Succinyl-CoA + L-Homoserine <=> CoA + O-Succinyl-L-homoserine (R01777, EC 2.3.1.46). Catalysed by homoserine O-succinyltransferase/O-acetyltransferase: metA (STH8232_1430).

Name of this pathway: Sulfur metabolism - Streptococcus thermophilus JIM 8232
KEGG pathway stu00920
Class: Metabolism > Energy metabolism

[Modules complete in this genome]
* Cysteine biosynthesis, serine => cysteine (M00021)
